# Bacterial secretion system - Brevibacterium sp. JSBI002
KEGG pathway brej03070
Organism: Brevibacterium sp. JSBI002 (Prokaryotes > Bacteria > Actinomycetota > Brevibacterium)
Derived from the reference map by orthology, which does not show that the pathway is active here.
Only part of this genome's gene assignments is listed here.
Class: Environmental Information Processing > Membrane transport

[Genes]
- secA (LJ362_06065): preprotein translocase subunit SecA [K03070; EC 7.4.2.8]
- secA2 (LJ362_08455): preprotein translocase subunit SecA [K03070; EC 7.4.2.8]
- secE (LJ362_04685): preprotein translocase subunit SecE [K03073]
- secF (LJ362_09220): preprotein translocase subunit SecF [K03074]
- secG (LJ362_08840): preprotein translocase subunit SecG [K03075]
- secY (LJ362_04930): preprotein translocase subunit SecY [K03076]
- ffh (LJ362_11240): signal recognition particle subunit SRP54 [K03106; EC 3.6.5.4]
- ftsY (LJ362_11250): fused signal recognition particle receptor [K03110]
- tatC (LJ362_04635): sec-independent protein translocase protein TatC [K03118]
- tatC (LJ362_08465): sec-independent protein translocase protein TatC [K03118]
